AGORA2 Blautia nov ERR2230099: Aminosugar metabolism
Organism: Blautia nov ERR2230099
10 reactions and 14 genes.

- N-acetyl-D-glucosamine 6-phosphate(2-) + H2O -> Acetate + D-Glucosamine 6-phosphate in the cytosol. N-Acetylglucosamine-6-Phosphate Deacetylase (EC 3.5.1.25), encoded by ERR2230099.contigs.RAST.CDS.2675. Rhea 22939; KEGG R02059; MetaNetX MNXR95528.
- D-Glucosamine 6-phosphate + H2O -> D-Fructose 6-phosphate + Ammonium in the cytosol. Glucosamine-6-Phosphate Deaminase (EC 3.5.99.6), encoded by ERR2230099.contigs.RAST.CDS.490. Rhea 12175; KEGG R00765; MetaNetX MNXR99905.
- D-Fructose 6-phosphate + L-glutamine -> D-Glucosamine 6-phosphate + L-glutamate in the cytosol. Glutamine-Fructose-6-Phosphate Transaminase (EC 2.6.1.16), encoded by ERR2230099.contigs.RAST.CDS.3318. MetaNetX MNXR100107.
- CDPglucose -> CDP-4-dehydro-6-deoxy-D-glucose + H2O in the cytosol. CDPglucose 4,6-hydro-lyase (EC 4.2.1.45), encoded by ERR2230099.contigs.RAST.CDS.2621. MetaNetX MNXR15051.
- N-Acetyl-D-glucosamine 1-phosphate + H+ + UTP -> Diphosphate + UDP-N-acetyl-alpha-D-glucosamine(2-) in the cytosol. UDP-N-Acetylglucosamine Diphosphorylase (EC 2.7.7.23), encoded by ERR2230099.contigs.RAST.CDS.3696 and unknown gene. MetaNetX MNXR105033.
- UDP-N-acetyl-alpha-D-glucosamine(2-) <-> UDP-N-acetyl-D-mannosamine in the cytosol. UDP-N-acetylglucosamine 2-epimerase (EC 5.1.3.14), no gene assigned. MetaNetX MNXR55976.
- UDP-N-acetyl-D-mannosamine + Undecaprenyl diphospho N-acetyl-glucosamine <-> N-Acetyl-beta-D-mannosaminyl-1,4-N-acetyl-D- glucosaminyldiphosphoundecaprenol + H+ + UDP in the cytosol. beta-1,4-N-acetylmannosaminyltransferase (EC 2.4.1.187), no gene assigned. MetaNetX MNXR71097.
- UDP-N-acetyl-alpha-D-glucosamine(2-) <-> UDP-N-acetyl-D-galactosamine(2-) in the cytosol. UDP-N-Acetylglucosamine 4-Epimerase (EC 5.1.3.7), encoded by ERR2230099.contigs.RAST.CDS.483 or ERR2230099.contigs.RAST.CDS.2614 or ERR2230099.contigs.RAST.CDS.2956 or ERR2230099.contigs.RAST.CDS.143. MetaNetX MNXR55978.
- Phosphoenolpyruvate + UDP-N-acetyl-alpha-D-glucosamine(2-) <-> phosphate + UDP-N-acetyl-3-O-(1-carboxyvinyl)-D-glucosamine in the cytosol. UDP-N-acetylglucosamine 1-carboxyvinyltransferase (EC 2.5.1.7), encoded by ERR2230099.contigs.RAST.CDS.2898 or ERR2230099.contigs.RAST.CDS.1797. MetaNetX MNXR55980.
- UDP-D-galactose(2-) -> UDP-D-galacto-1,4-furanose in the cytosol. UDPgalactopyranose mutase (EC 5.4.99.9), encoded by ERR2230099.contigs.RAST.CDS.2271 or ERR2230099.contigs.RAST.CDS.351 or ERR2230099.contigs.RAST.CDS.348. MetaNetX MNXR55999.